Path2Models BMID000000140641: Arginine and proline metabolism
Organism: Acinetobacter baumannii MDR-ZJ06
41 reactions and 34 genes.
The model assigns no subsystems; reactions are grouped by the KEGG pathway of their KEGG reaction, so a group may be only a fragment of its pathway. Arrows are two-way because the pipeline did not curate directions.

1. L-Glutamate:ammonia ligase (ADP-forming), EC 6.3.1.2
   H(+) + L-glutamine zwitterion + ADP + phosphate <-> NH4(+) + ATP + L-glutamate  (intracellular)
   Genes: ABZJ_02743 or ABZJ_01064 or ABZJ_01665

2. L-glutamate:NAD+ oxidoreductase (deaminating), EC 1.4.1.2, 1.4.1.3, 1.4.1.4
   H2O + NAD(+) + L-glutamate <-> H(+) + NADH(2-) + NH4(+) + 2-oxoglutarate  (intracellular)
   Genes: ABZJ_03517 or ABZJ_01132 or ABZJ_02969 or ABZJ_03570 or ABZJ_03571

3. L-Glutamate:NADP+ oxidoreductase (deaminating), EC 1.4.1.13, 1.4.1.2, 1.4.1.3, 1.4.1.4
   H2O + NADP(+) + L-glutamate <-> H(+) + NH4(+) + 2-oxoglutarate + NADPH  (intracellular)
   Genes: ABZJ_03517 or ABZJ_01132 or ABZJ_02969 or ABZJ_03570 or ABZJ_03571

4. N2-Acetyl-L-ornithine:2-oxoglutarate aminotransferase, EC 2.6.1.11
   2-oxoglutarate + N(2)-acetyl-L-ornithine zwitterion <-> 2-acetamido-5-oxopentanoate + L-glutamate  (intracellular)
   Genes: ABZJ_02232

5. N-acetyl-L-glutamate-5-semialdehyde:NADP+ 5-oxidoreductase (phosphrylating), EC 1.2.1.38
   H(+) + N-acetyl-L-gamma-glutamyl phosphate(3-) + NADPH <-> 2-acetamido-5-oxopentanoate + NADP(+) + phosphate  (intracellular)
   Genes: ABZJ_02204

6. (S)-1-pyrroline-5-carboxylate:NADP+ oxidoreductase, EC 1.5.1.12
   2 H2O + (S)-1-pyrroline-5-carboxylate + NADP(+) <-> H(+) + NADPH + L-glutamate  (intracellular)
   Genes: ABZJ_01736

7. L-Glutamine amidohydrolase, EC 1.4.1.13, 1.4.7.1, 3.5.1.2, 3.5.1.38, 4.3.3.6, 6.3.5.4, 6.3.5.5
   H2O + L-glutamine zwitterion <-> NH4(+) + L-glutamate  (intracellular)
   Genes: ABZJ_01064 or ABZJ_01665 or ABZJ_02743

8. (S)-1-pyrroline-5-carboxylate:NAD+ oxidoreductase, EC 1.5.1.-, 1.5.1.12
   2 H2O + (S)-1-pyrroline-5-carboxylate + NAD(+) <-> H(+) + NADH(2-) + L-glutamate  (intracellular)
   Genes: ABZJ_01736

9. acetyl-CoA:L-glutamate N-acetyltransferase, EC 2.1.4.1, 2.3.1.1
   H(+) + CoA + N-acetyl-L-glutamate(2-) <-> acetyl-CoA(4-) + L-glutamate  (intracellular)
   Genes: ABZJ_00054 or ABZJ_00691

10. acetyl-CoA:putrescine N-acetyltransferase, EC 2.3.1.57
   H(+) + N-acetylputrescinium + CoA <-> putrescine + acetyl-CoA(4-)  (intracellular)
   Genes: ABZJ_01790

11. glutamate putrescine ligase, EC 6.3.1.11
   H(+) + gamma-L-glutamylputrescinium(1+) + ADP + phosphate <-> putrescine + ATP + L-glutamate  (intracellular)
   Genes: ABZJ_02488

12. N2-Acetyl-L-ornithine:L-glutamate N-acetyltransferase, EC 2.3.1.35
   L-ornithinium(1+) + N-acetyl-L-glutamate(2-) <-> N(2)-acetyl-L-ornithine zwitterion + L-glutamate  (intracellular)
   Genes: ABZJ_00691

13. N2-Acetyl-L-ornithine amidohydrolase, EC 3.5.1.14, 3.5.1.16
   H2O + N(2)-acetyl-L-ornithine zwitterion <-> L-ornithinium(1+) + acetate  (intracellular)
   Genes: ABZJ_00691

14. N-Acetylputrescine acetylhydrolase, EC 3.5.1.62
   putrescine + acetate <-> N-acetylputrescinium + H2O  (intracellular)
   Genes: ABZJ_01790

15. L-erythro-4-hydroxyglutamate:2-oxoglutarate aminotransferase, EC 2.6.1.1, 2.6.1.23
   2-oxoglutarate + 4-hydroxy-L-glutamate(1-) <-> L-glutamate + D-4-hydroxy-2-oxoglutarate  (intracellular)
   Genes: ABZJ_02969

16. D-4-Hydroxy-2-oxoglutarate glyoxylate-lyase, EC 4.1.1.3, 4.1.2.14, 4.1.3.16
   pyruvate + glyoxylate <-> D-4-hydroxy-2-oxoglutarate  (intracellular)
   Genes: ABZJ_00527

17. D-Aspartate:2-oxoglutarate aminotransferase, EC 2.6.1.21
   4-hydroxy-L-glutamate(1-) + oxaloacetate <-> D-4-hydroxy-2-oxoglutarate + D-aspartate(1-)  (intracellular)
   Genes: ABZJ_02969

18. N2-succinyl-L-ornithine:2-oxoglutarate 5-aminotransferase, EC 2.6.1.81
   N(2)-succinyl-L-ornithinate(1-) + 2-oxoglutarate <-> N-succinyl-L-glutamic 5-semialdehyde(2-) + L-glutamate  (intracellular)
   Genes: ABZJ_03516

19. N-succinyl-L-glutamate amidohydrolase, EC 3.5.1.96
   succinate(2-) + L-glutamate <-> N-(3-carboxylatopropanoyl)-L-glutamate(3-) + H2O  (intracellular)
   Genes: ABZJ_03512

20. N-succinyl-L-glutamate 5-semialdehyde:NAD+ oxidoreductase, EC 1.2.1.71
   2 H(+) + NADH(2-) + N-(3-carboxylatopropanoyl)-L-glutamate(3-) <-> N-succinyl-L-glutamic 5-semialdehyde(2-) + H2O + NAD(+)  (intracellular)
   Genes: ABZJ_03514

21. L-Proline:NAD+ 5-oxidoreductase, EC 1.5.1.2, 1.5.99.8
   H(+) + H(+) + NADH(2-) + (S)-1-pyrroline-5-carboxylate <-> L-proline + NAD(+)  (intracellular)
   Genes: ABZJ_00647 or ABZJ_01372 or ABZJ_01736

22. trans-4-Hydroxy-L-proline:NAD+ 5-oxidoreductase, EC 1.5.1.12, 1.5.1.2
   H(+) + H(+) + NADH(2-) + 1-pyrroline-3-hydroxy-5-carboxylate <-> NAD(+) + trans-4-hydroxy-L-proline zwitterion  (intracellular)
   Genes: ABZJ_00647 or ABZJ_01372

23. trans-4-Hydroxy-L-proline:NADP+ 5-oxidoreductase, EC 1.5.1.12, 1.5.1.2
   H(+) + H(+) + NADPH + 1-pyrroline-3-hydroxy-5-carboxylate <-> NADP(+) + trans-4-hydroxy-L-proline zwitterion  (intracellular)
   Genes: ABZJ_00647 or ABZJ_01372

24. trans-4-Hydroxy-L-proline 2-epimerase, EC 5.1.1.8
   cis-4-hydroxy-D-proline zwitterion <-> trans-4-hydroxy-L-proline zwitterion  (intracellular)
   Genes: ABZJ_01488

25. trans-4-Hydroxy-L-proline:(acceptor) oxidoreductase, EC 1.5.-.-, 1.5.1.12, 1.5.99.8
   H(+) + FADH2 + 1-pyrroline-3-hydroxy-5-carboxylate <-> trans-4-hydroxy-L-proline zwitterion + FAD  (intracellular)
   Genes: ABZJ_00647 or ABZJ_01372

26. L-Proline:NADP+ 5-oxidoreductase, EC 1.5.1.2
   2 H(+) + (S)-1-pyrroline-5-carboxylate + NADPH <-> L-proline + NADP(+)  (intracellular)
   Genes: ABZJ_00647 or ABZJ_01372 or ABZJ_01736

27. L-1-Pyrroline-3-hydroxy-5-carboxylate:NADP+ oxidoreductase, EC 1.5.1.12
   2 H2O + NADP(+) + 1-pyrroline-3-hydroxy-5-carboxylate <-> H(+) + 4-hydroxy-L-glutamate(1-) + NADPH  (intracellular)
   Genes: ABZJ_01736

28. L-1-Pyrroline-3-hydroxy-5-carboxylate:NAD+ oxidoreductase, EC 1.5.1.-, 1.5.1.12
   2 H2O + NAD(+) + 1-pyrroline-3-hydroxy-5-carboxylate <-> H(+) + NADH(2-) + 4-hydroxy-L-glutamate(1-)  (intracellular)
   Genes: ABZJ_01736

29. L-erythro-4-Hydroxyglutamate:NAD+ oxidoreductase, EC 1.5.1.12, 1.5.99.8
   H2O + L-4-hydroxyglutamate semialdehyde + NAD(+) <-> 2 H(+) + NADH(2-) + 4-hydroxy-L-glutamate(1-)  (intracellular)
   Genes: ABZJ_01736

30. L-Glutamate 5-semialdehyde:NAD+ oxidoreductase, EC 1.5.1.12
   H2O + L-glutamic 5-semialdehyde zwitterion + NAD(+) <-> 2 H(+) + NADH(2-) + L-glutamate  (intracellular)
   Genes: ABZJ_01736

31. ATP:L-glutamate 5-phosphotransferase, EC 2.7.2.11
   ATP + L-glutamate <-> L-gamma-glutamyl phosphate(2-) + ADP  (intracellular)
   Genes: ABZJ_02958

32. L-glutamate-5-semialdehyde:NADP+ 5-oxidoreductase (phosphorylating), EC 1.2.1.41
   H(+) + L-gamma-glutamyl phosphate(2-) + NADPH <-> L-glutamic 5-semialdehyde zwitterion + NADP(+) + phosphate  (intracellular)
   Genes: ABZJ_00531

33. L-proline:(acceptor) oxidoreductase, EC 1.5.99.8
   H(+) + AH2 + (S)-1-pyrroline-5-carboxylate <-> L-proline + an oxidized electron acceptor  (intracellular)
   Genes: ABZJ_01736 or ABZJ_00647 or ABZJ_01372

34. Urea amidohydrolase, EC 3.5.1.5
   2 H(+) + urea + H2O <-> CO(2) + 2 NH4(+)  (intracellular)
   Genes: ABZJ_01117 or ABZJ_01118 or ABZJ_01119

35. N2-succinyl-L-arginine iminohydrolase (decarboxylating), EC 2.6.1.69, 3.5.3.23
   2 H(+) + N(2)-(3-carboxylatopropionyl)-L-arginine(1-) + 2 H2O <-> N(2)-succinyl-L-ornithinate(1-) + CO(2) + 2 NH4(+)  (intracellular)
   Genes: ABZJ_03513

36. 4-Guanidinobutanamide amidohydrolase, EC 3.5.1.4
   H2O + 4-guanidiniumylbutanamide(1+) <-> 4-guanidinobutanoic acid zwitterion + NH4(+)  (intracellular)
   Genes: ABZJ_02157

37. ATP:N-acetyl-L-glutamate 5-phosphotransferase, EC 2.7.2.8
   ATP + N-acetyl-L-glutamate(2-) <-> N-acetyl-L-gamma-glutamyl phosphate(3-) + ADP  (intracellular)
   Genes: ABZJ_00879

38. succinyl-CoA:L-arginine N2-succinyltransferase, EC 2.3.1.109
   H(+) + CoA + N(2)-(3-carboxylatopropionyl)-L-arginine(1-) <-> L-argininium(1+) + succinyl-CoA(5-)  (intracellular)
   Genes: ABZJ_03515

39. 2-(Nomega-L-arginino)succinate arginine-lyase (fumarate-forming), EC 4.3.2.1
   L-argininium(1+) + fumarate(2-) <-> (N(omega)-L-arginino)succinate(1-)  (intracellular)
   Genes: ABZJ_00309

40. L-Citrulline:L-aspartate ligase (AMP-forming), EC 6.3.4.5
   H(+) + diphosphate(3-) + AMP + (N(omega)-L-arginino)succinate(1-) <-> L-citrulline zwitterion + ATP + L-aspartate(1-)  (intracellular)
   Genes: ABZJ_01254

41. Urea:carbon-dioxide ligase (ADP-forming), EC 6.3.4.6
   H(+) + urea-1-carboxylate + ADP + phosphate <-> urea + ATP + bicarbonate  (intracellular)
   Genes: ABZJ_01440